One subsystem of Methanobrevibacter smithii ATCC 35061 (vivarium-collective/Rebekahs_Rotation_Project), a genome-scale metabolic model of Methanobrevibacter smithii ATCC 35061: 9 reactions and 5 genes.

1. 3,4-Dihydroxy-2-butanone-4-phosphate synthase, EC 4.1.99.12
   D-ribulose 5-phosphate(2-) → 3,4-dihydroxy-2-butanone 4-phosphate + Formate + H+  (cytoplasm)
   Genes: peg.1253

2. riboflavin synthase, EC 2.5.1.9
   4-(1-D-Ribitylamino)-5-aminouracil + 3,4-dihydroxy-2-butanone 4-phosphate → 6,7-Dimethyl-8-(1-D-ribityl)lumazine + 2 H2O + phosphate  (cytoplasm)
   Genes: peg.1293

3. riboflavin synthase, EC 2.5.1.9
   2 6,7-Dimethyl-8-(1-D-ribityl)lumazine → 4-(1-D-Ribitylamino)-5-aminouracil + Riboflavin  (cytoplasm)
   Genes: peg.1612

4. Riboflavin Kinase, EC 2.7.1.26
   ATP + Riboflavin → ADP + FMN + H+  (cytoplasm)

5. FMN Adenylyltransferase, EC 2.7.7.2
   ATP + FMN + H+ → FAD + Diphosphate  (cytoplasm)

6. GTP cyclohydrolase II, EC 3.5.4.25
   GTP + 3 H2O → 2,5-Diamino-6-hydroxy-4-(5-phosphoribosylamino)-pyrimidine + Formate + 2 H+ + Diphosphate  (cytoplasm)

7. diaminohydroxyphosphoribosylaminopyrimidine deaminase, EC 3.5.4.26
   2,5-Diamino-6-hydroxy-4-(5-phosphoribosylamino)-pyrimidine + H2O + H+ → 5-Amino-6-(5-phosphoribosylamino)uracil + Ammonium  (cytoplasm)
   Genes: peg.66 or peg.483

8. 5-amino-6-(5-phosphoribosylamino)uracil reductase, EC 1.1.1.193
   5-Amino-6-(5-phosphoribosylamino)uracil + H+ + NADPH → 5-Amino-6-(5-phosphoribitylamino)uracil + NADP+  (cytoplasm)
   Genes: peg.66

9. pyrimidine phosphatase, EC 3.1.3.-
   5-Amino-6-(5-phosphoribitylamino)uracil + H2O → 4-(1-D-Ribitylamino)-5-aminouracil + phosphate  (cytoplasm)

Genes: peg.66, peg.1253, peg.483, peg.1293, peg.1612

Subsystem: Vitamin B2 metabolism